KBase model GCF_000444995.1: Biotin metabolism
Organism: Paracoccus aminophilus JCM 7686
3 reactions and 6 genes.
The model file names no subsystems; reactions are grouped by the subsystem or pathway that their identifiers have in BiGG, VMH, KEGG or MetaCyc, so a group may be only a fragment of its pathway.

1. 6-Carboxyhexanoyl-CoA:L-alanine C-carboxyhexanoyltransferase (decarboxylating) (rxn02297_c0), EC 2.3.1.47
   L-Alanine + H+ + Pimeloyl-CoA -> CoA + CO2 + 8-Amino-7-oxononanoate  (cytosol)
   Genes: JCM7686_RS04715

2. S-Adenosyl-L-methionine:8-amino-7-oxononanoate aminotransferase (rxn02312_c0), EC 2.6.1.62
   S-Adenosyl-L-methionine + 8-Amino-7-oxononanoate <-> 7-8-Diaminononanoate + S-Adenosyl-4-methylthio-2-oxobutanoate  (cytosol)
   Genes: JCM7686_RS05750 and JCM7686_RS04705 and JCM7686_RS08740 and JCM7686_RS19130

3. 7,8-Diaminononanoate:carbon-dioxide cyclo-ligase (rxn02277_c0), EC 6.3.3.3
   ATP + CO2 + 7-8-Diaminononanoate -> ADP + Phosphate + 3 H+ + Dethiobiotin  (cytosol)
   Genes: JCM7686_RS04710

Genes: JCM7686_RS05750, JCM7686_RS04705, JCM7686_RS08740, JCM7686_RS19130, JCM7686_RS04710, JCM7686_RS04715